A KEGG organism pathway
Organism: Pseudomonas aeruginosa B136-33 (Prokaryotes > Bacteria > other Gammaproteobacteria > Pseudomonas)
Projected from a reference pathway through KEGG orthologs, so not all of it need apply to this organism.

Interactions and regulation (reference wiring, genes placed by orthology)
- Key: -> activation, -| inhibition, => induced expression, =| repressed expression, --- binding, -+- dissociation, ..> indirect effect, -/- lost interaction, ... state change.
- G655_05635 [iscS]/G655_14790 [iscS] -> G655_18705 [TST]/G655_26125 [TST]
- G655_05635 [iscS]/G655_14790 [iscS] -> G655_17395 [tusA]/G655_20270 [tusA]
- G655_17395 [tusA]/G655_20270 [tusA] -> G655_11975 [tusD]
- G655_11975 [tusD] -> G655_11970 [tusC]; G655_11960 [tusE]
- G655_11960 [tusE] -> mnmA (binding/association)
- G655_05110 [moaD]/G655_18390 [moaD] --- G655_24595 [moeB]
- G655_05110 [moaD]/G655_18390 [moaD] -> G655_05115 [MOCS2B]
- G655_05635 [iscS]/G655_14790 [iscS] -> G655_24595 [moeB]
- G655_11965 [tusB] -> G655_11970 [tusC]
- G655_05635 [iscS]/G655_14790 [iscS] -> G655_26940 [thiI]

Genes
- G655_05635: cysteine desulfurase [K04487; EC 2.8.1.7]
- G655_14790: putative pyridoxal-phosphate dependent enzyme [K04487; EC 2.8.1.7]
- G655_18705: putative 3-mercaptopyruvate sulfurtransferase [K01011; EC 2.8.1.1, 2.8.1.2]
- G655_26125: thiosulfate sulfurtransferase [K01011; EC 2.8.1.1, 2.8.1.2]
- G655_17395: sulfur transfer protein SirA [K04085; EC 2.8.1.-]
- G655_20270: hypothetical protein [K04085; EC 2.8.1.-]
- G655_11965: hypothetical protein [K07237]
- G655_11970: sulfur relay protein TusC [K07236]
- G655_11975: sulfur transfer complex subunit TusD [K07235; EC 2.8.1.-]
- [EC:2.8.1.-]
- G655_11960: hypothetical protein [K11179; EC 2.8.1.-]
- mnmA (G655_11870): tRNA-specific 2-thiouridylase MnmA [K00566; EC 2.8.1.13]
- G655_05115: molybdopterin converting factor, large subunit [K03635; EC 2.8.1.12]
- moaA (G655_05355): molybdenum cofactor biosynthesis protein
- G655_17690: molybdenum cofactor biosynthesis protein
- G655_05110: molybdopterin converting factor, small subunit [K03636]
- G655_18390: hypothetical protein [K03636]
- G655_24595: molybdopterin biosynthesis protein MoeB [K21029; EC 2.7.7.80]
- moaC (G655_05105): molybdenum cofactor biosynthesis protein MoaC [K03637; EC 4.6.1.17]
- G655_05120: molybdopterin biosynthetic protein B1 [K03638; EC 2.7.7.75]
- G655_09640: molybdopterin biosynthetic protein B2 [K03638; EC 2.7.7.75]
- G655_26940: tRNA s(4)U8 sulfurtransferase [K03151; EC 2.8.1.4]
- G655_01935: sulfur carrier protein ThiS [K03154]

The pathway described above: Sulfur relay system - Pseudomonas aeruginosa B136-33
KEGG pathway psg04122
Class: Genetic Information Processing > Folding, sorting and degradation

Ubiquitin and ubiquitin-like proteins (Ubls) are signalling messengers that control many cellular functions, such as cell proliferation, apoptosis, and DNA repair. It is suggested that Ub-protein modification evolved from prokaryotic sulfurtransfer systems. Molybdenum cofactor (Moco) and thiamin are sulfur-containing cofactors whose biosynthesis includes a key sulfur transfer step that uses unique sulfur carrier proteins, MoaD and ThiS. Ubiquitin, MoaD, and ThiS are all structurally related proteins whose C-termini are activated through adenylation by homologous E1-like enzymes. s2T biosynthesis may share similar chemistry with Moco and thiamin synthesis. In Saccharomyces cerevisiae, Urm1 and Uba4 function as part of a ubl protein conjugation system, though they have sequence homology to bacterial sulfur-transfer enzymes and the ability to function in sulfur transfer.
